Alanine, aspartate and glutamate metabolism in Haemophilus influenzae (strain R2846 / 12)
Subsystem of Path2Models BMID000000142632, a genome-scale metabolic model of Haemophilus influenzae (strain R2846 / 12). It holds 22 reactions and 15 genes.
The model assigns no subsystems; reactions are grouped by the KEGG pathway of their KEGG reaction, so a group may be only a fragment of its pathway. Arrows are two-way because the pipeline did not curate directions.

- H2O + L-glutamine zwitterion + 5-phosphoribosyl diphosphate <-> diphosphate(3-) + 5-phosphonato-D-ribosylaminium(1-) + L-glutamate in the intracellular. 5-phosphoribosylamine:diphosphate phospho-alpha-D-ribosyltransferase (glutamate-amidating) (EC 2.4.2.14), encoded by R2846_1137.
- pyruvate + L-glutamate <-> 2-oxoglutarate + L-alanine zwitterion in the intracellular. L-Alanine:2-oxoglutarate aminotransferase (EC 2.6.1.2), encoded by R2846_0295.
- H2O + NADP(+) + L-glutamate <-> H(+) + NH4(+) + 2-oxoglutarate + NADPH in the intracellular. L-Glutamate:NADP+ oxidoreductase (deaminating) (EC 1.4.1.13, 1.4.1.2, 1.4.1.3, 1.4.1.4), encoded by R2846_0449.
- H2O + NAD(+) + L-glutamate <-> H(+) + NADH(2-) + NH4(+) + 2-oxoglutarate in the intracellular. L-glutamate:NAD+ oxidoreductase (deaminating) (EC 1.4.1.2, 1.4.1.3, 1.4.1.4), encoded by R2846_0449.
- H(+) + NADH(2-) + 2-oxoglutarate + L-glutamine zwitterion <-> NAD(+) + 2 L-glutamate in the intracellular. L-glutamate:NAD+ oxidoreductase (transaminating) (EC 1.4.1.14), encoded by R2846_0449.
- H(+) + L-glutamine zwitterion + ADP + phosphate <-> NH4(+) + ATP + L-glutamate in the intracellular. L-Glutamate:ammonia ligase (ADP-forming) (EC 6.3.1.2), encoded by R2846_1452.
- L-glutamine zwitterion + beta-D-fructofuranose 6-phosphate(2-) <-> 2-ammonio-2-deoxy-D-glucopyranose 6-phosphate(1-) + L-glutamate in the intracellular. L-glutamine:D-fructose-6-phosphate isomerase (deaminating) (EC 2.6.1.16), encoded by R2846_0151 or R2846_0496 or R2846_0968.
- H2O + L-glutamine zwitterion <-> NH4(+) + L-glutamate in the intracellular. L-Glutamine amidohydrolase (EC 1.4.1.13, 1.4.7.1, 3.5.1.2, 3.5.1.38, 4.3.3.6, 6.3.5.4, 6.3.5.5), encoded by R2846_1452.
- H2O + ATP + L-glutamine zwitterion + L-aspartate(1-) <-> H(+) + diphosphate(3-) + AMP + L-asparagine zwitterion + L-glutamate in the intracellular. L-aspartate:L-glutamine amido-ligase (AMP-forming) (EC 6.3.5.4), encoded by R2846_0020 or R2846_1581.
- H(+) + diphosphate(3-) + AMP + L-asparagine zwitterion <-> NH4(+) + ATP + L-aspartate(1-) in the intracellular. L-aspartate:ammonia ligase (AMP-forming) (EC 6.3.1.1, 6.3.5.4), encoded by R2846_0020 or R2846_1581.
- H(+) + IMP(2-) + L-aspartate(1-) + GTP <-> 2 H(+) + GDP(2-) + N(6)-(1,2-dicarboxylatoethyl)-AMP(4-) + phosphate in the intracellular. IMP:L-aspartate ligase (GDP-forming) (EC 6.3.4.4), encoded by R2846_1111.
- AMP + fumarate(2-) <-> N(6)-(1,2-dicarboxylatoethyl)-AMP(4-) in the intracellular. N6-(1,2-dicarboxyethyl)AMP AMP-lyase (fumarate-forming) (EC 4.3.2.2), encoded by R2846_1701.
- NH4(+) + L-aspartate(1-) <-> L-asparagine zwitterion + H2O in the intracellular. L-Asparagine amidohydrolase (EC 3.5.1.1, 3.5.1.38, 3.5.5.4), encoded by R2846_1581 or R2846_0020.
- H(+) + diphosphate(3-) + AMP + (N(omega)-L-arginino)succinate(1-) <-> L-citrulline zwitterion + ATP + L-aspartate(1-) in the intracellular. L-Citrulline:L-aspartate ligase (AMP-forming) (EC 6.3.4.5), encoded by R2846_0667.
- NH4(+) + fumarate(2-) <-> L-aspartate(1-) in the intracellular. L-Aspartate ammonia-lyase (EC 3.5.1.38, 4.3.1.1), encoded by R2846_0051.
- pyruvate + L-aspartate(1-) <-> L-alanine zwitterion + oxaloacetate in the intracellular. L-alanine:oxaloacetate aminotransferase (EC 2.6.1.12), encoded by R2846_0295.
- pyruvate + glycine <-> L-alanine zwitterion + glyoxylate in the intracellular. L-Alanine:glyoxylate aminotransferase (EC 2.6.1.44), encoded by R2846_0295.
- H2O + L-alanine zwitterion + NAD(+) <-> H(+) + NADH(2-) + NH4(+) + pyruvate in the intracellular. L-Alanine:NAD+ oxidoreductase (deaminating) (EC 1.4.1.1), encoded by R2846_0295.
- 3 H(+) + carbamoyl phosphate(2-) + 2 ADP + phosphate <-> CO(2) + NH4(+) + H2O + 2 ATP in the intracellular. Carbon-dioxide:ammonia ligase (ADP-forming,carbamate-phosphorylating) (EC 6.3.4.16), encoded by R2846_1738.
- oxaloacetate + L-glutamate <-> 2-oxoglutarate + L-aspartate(1-) in the intracellular. L-Aspartate:2-oxoglutarate aminotransferase (EC 2.6.1.1), encoded by R2846_0295.
- H(+) + 2-oxoglutarate + L-glutamine zwitterion + NADPH <-> NADP(+) + 2 L-glutamate in the intracellular. L-Glutamate:NADP+ oxidoreductase (transaminating) (EC 1.4.1.13), encoded by R2846_0449.
- L-argininium(1+) + fumarate(2-) <-> (N(omega)-L-arginino)succinate(1-) in the intracellular. 2-(Nomega-L-arginino)succinate arginine-lyase (fumarate-forming) (EC 4.3.2.1), encoded by R2846_1516.

Genes: R2846_1137, R2846_1701, R2846_1111, R2846_0020, R2846_1581, R2846_0667, R2846_0051, R2846_1516, R2846_0295, R2846_0449, R2846_1452, R2846_0151, R2846_0496, R2846_0968, R2846_1738